Fatty acid degradation in Methanotorris igneus (strain DSM 5666 / JCM 11834 / Kol 5)
Subsystem of Path2Models BMID000000141966, a genome-scale metabolic model of Methanotorris igneus (strain DSM 5666 / JCM 11834 / Kol 5). It holds 2 reactions and 1 gene.
The model assigns no subsystems; reactions are grouped by the KEGG pathway of their KEGG reaction, so a group may be only a fragment of its pathway. Arrows are two-way because the pipeline did not curate directions.

1. butanoyl-CoA:acetyl-CoA C-butanoyltransferase (MNXR343_i), EC 2.3.1.155, 2.3.1.16, 2.3.1.9
   CoA + 3-oxohexanoyl-CoA ⇌ acetyl-CoA(4-) + butanoyl-CoA  (intracellular)
   Genes: METIG_RS07300

2. Acetyl-CoA:acetyl-CoA C-acetyltransferase (MNXR341_i), EC 2.3.1.16, 2.3.1.9
   CoA + acetoacetyl-CoA(4-) ⇌ 2 acetyl-CoA(4-)  (intracellular)
   Genes: METIG_RS07300